OFructModel (HelgeMonsson/MasterThesis): Valine, leucine, and isoleucine metabolism
Organism: Escherichia coli str. K-12 substr. MG1655
16 reactions and 16 genes.
The model file names no subsystems; reactions are grouped by the subsystem or pathway that their identifiers have in BiGG, VMH, KEGG or MetaCyc, so a group may be only a fragment of its pathway.

1. Dihydroxy-acid dehydratase (2,3-dihydroxy-3-methylbutanoate) (DHAD1), EC 4.2.1.9
   (R)-2,3-Dihydroxy-3-methylbutanoate → 3-Methyl-2-oxobutanoate + H2O  (cytosol)
   Genes: ilvD

2. 2-isopropylmalate synthase (IPPS), EC 2.3.3.13
   3-Methyl-2-oxobutanoate + Acetyl-CoA + H2O → 3-Carboxy-3-hydroxy-4-methylpentanoate + Coenzyme A + H+  (cytosol)
   Genes: leuA

3. 2-isopropylmalate hydratase (IPPMIb), EC 4.2.1.33
   2-Isopropylmaleate + H2O ⇌ 3-Carboxy-3-hydroxy-4-methylpentanoate  (cytosol)
   Genes: leuD and leuC

4. Valine transaminase (VALTA), EC 2.6.1.42, 2.6.1.6
   2-Oxoglutarate + L-Valine ⇌ 3-Methyl-2-oxobutanoate + L-Glutamate  (cytosol)
   Genes: ilvE

5. Valine-pyruvate aminotransferase (VPAMTr), EC 2.6.1.66
   3-Methyl-2-oxobutanoate + L-Alanine ⇌ Pyruvate + L-Valine  (cytosol)
   Genes: avtA

6. 2-aceto-2-hydroxybutanoate synthase (ACHBS), EC 2.2.1.6
   2-Oxobutanoate + H+ + Pyruvate → (S)-2-Aceto-2-hydroxybutanoate + CO2  (cytosol)
   Genes: (ilvN and ilvB) or (ilvI and ilvH)

7. Ketol-acid reductoisomerase (2-Acetolactate) (KARA2), EC 1.1.1.86
   (S)-2-Aceto-2-hydroxybutanoate + H+ + Nicotinamide adenine dinucleotide phosphate - reduced ⇌ (R)-2,3-Dihydroxy-3-methylpentanoate + Nicotinamide adenine dinucleotide phosphate  (cytosol)
   Genes: ilvC

8. Dihydroxy-acid dehydratase (2,3-dihydroxy-3-methylpentanoate) (DHAD2), EC 4.2.1.9
   (R)-2,3-Dihydroxy-3-methylpentanoate → (S)-3-Methyl-2-oxopentanoate + H2O  (cytosol)
   Genes: ilvD

9. Isoleucine transaminase (ILETA), EC 2.6.1.42
   2-Oxoglutarate + L-Isoleucine ⇌ (S)-3-Methyl-2-oxopentanoate + L-Glutamate  (cytosol)
   Genes: ilvE

10. Leucine transaminase (irreversible) (LEUTAi), EC 2.6.1.42, 2.6.1.6, 2.6.1.67
   4-Methyl-2-oxopentanoate + L-Glutamate → 2-Oxoglutarate + L-Leucine  (cytosol)
   Genes: ilvE or tyrB

11. Acetolactate synthase (ACLS), EC 2.2.1.6
   H+ + 2 Pyruvate → (S)-2-Acetolactate + CO2  (cytosol)
   Genes: (ilvI and ilvH) or (ilvN and ilvB)

12. Ketol-acid reductoisomerase (2,3-dihydroxy-3-methylbutanoate) (KARA1), EC 1.1.1.383, 1.1.1.86
   (R)-2,3-Dihydroxy-3-methylbutanoate + Nicotinamide adenine dinucleotide phosphate ⇌ (S)-2-Acetolactate + H+ + Nicotinamide adenine dinucleotide phosphate - reduced  (cytosol)
   Genes: ilvC

13. 3-isopropylmalate dehydrogenase (IPMD), EC 1.1.1.85
   3-Carboxy-2-hydroxy-4-methylpentanoate + Nicotinamide adenine dinucleotide → 3-Carboxy-4-methyl-2-oxopentanoate + H+ + Nicotinamide adenine dinucleotide - reduced  (cytosol)
   Genes: leuB or dmlA

14. 2-Oxo-4-methyl-3-carboxypentanoate decarboxylation (OMCDC), EC 1.1.1.85
   3-Carboxy-4-methyl-2-oxopentanoate + H+ → 4-Methyl-2-oxopentanoate + CO2  (cytosol)
   Genes: none (spontaneous)

15. 3-isopropylmalate dehydratase (IPPMIa), EC 4.2.1.33
   3-Carboxy-2-hydroxy-4-methylpentanoate ⇌ 2-Isopropylmaleate + H2O  (cytosol)
   Genes: leuD and leuC

16. L-threonine deaminase (THRD_L), EC 4.3.1.19
   L-Threonine → 2-Oxobutanoate + Ammonium  (cytosol)
   Genes: ilvA or tdcB